AGORA2 Leptotrichia hofstadii F0254: Drug metabolism
Organism: Leptotrichia hofstadii F0254
4 reactions and 2 genes.
Reactions are grouped by the subsystem they have in other AGORA2 strains.

- Chloramphenicol + H+ + NADPH ⇌ H2O + NADP+ + Nitrosochloramphenicol in the cytoplasm. Chloramphenicol Microbiota nitroreduction, encoded by 634994.3.1140.peg.
- Clonazepam + 3 H+ + 3 NADPH ⇌ 7-Aminoclonazepam + 2 H2O + 3 NADP+ in the cytoplasm. Clonazepam Microbiota nitroreduction, encoded by 634994.3.1140.peg.
- Gemcitabine + H2O + H+ → 2,2-Difluorodeoxyuridine + Ammonium in the cytoplasm. Cytidine Deaminase (Gemcitabine), encoded by 634994.3.933.peg.
- 3 H+ + 3 NADPH + Nitrazepam, Benzalin, Neozepam ⇌ 7-Amino Nitrozepam + 2 H2O + 3 NADP+ in the cytoplasm. Nitrazepam Microbiota nitroreduction, encoded by 634994.3.1140.peg.

Genes: 634994.3.1140.peg, 634994.3.933.peg